Tetrahydrobiopterin metabolism in Streptococcus pneumoniae GA14373
Subsystem of AGORA2 Streptococcus pneumoniae GA14373, a genome-scale metabolic model of Streptococcus pneumoniae GA14373, version 2.01. It holds 3 reactions and 2 genes.

- 6,7-dihydrobiopterin + H+ + NADH -> NAD+ + 5,6,7,8-tetrahydrobiopterin in the cytosol. 6, 7-Dihydropteridine Reductase (EC 1.5.1.34), encoded by CN81_RS06520.
- GTP + H2O -> 7,8-dihydroneopterin 3-triphosphate(4-) + Formate + H+ in the cytosol. GTP Cyclohydrolase I (EC 3.5.4.16), encoded by 760776.3.326_1.peg.
- 6,7-dihydrobiopterin + H+ + NADPH -> NADP+ + 5,6,7,8-tetrahydrobiopterin in the cytosol. NADPH:6, 7-Dihydropteridine Oxidoreductase Ec:1.5.1.34, encoded by CN81_RS06520.

Genes: CN81_RS06520, 760776.3.326_1.peg